One subsystem of gapfilled_cpd15560_c0 (C-CoMP-STC/GEM-mit1002), a genome-scale metabolic model of an organism or community that the file does not name: 74 reactions and 88 genes.
The model file names no subsystems; reactions are grouped by the subsystem or pathway that their identifiers have in BiGG, VMH, KEGG or MetaCyc, so a group may be only a fragment of its pathway.

- H+ [extracellular] + Fumarate [extracellular] ⇌ H+ [cytosol] + Fumarate [cytosol]. Transport of dicarboxylates, extracellular (EC 2.A.56.-.-), encoded by 2342.
- 2 H+ [cytosol] + H2 [cytosol] + Ubiquinone-8 [cytosol] → 2 H+ [extracellular] + Ubiquinol-8 [cytosol]. hydrogenase (ubiquinone-8: 2 protons) (periplasm) (EC 1.18.99.1), encoded by 3728 or 3503.
- Succinate [extracellular] + H+ [extracellular] ⇌ Succinate [cytosol] + H+ [cytosol]. Transport of succinate, extracellular (EC 2.A.56.-.-), encoded by 2342.
- H2O [cytosol] + ATP [cytosol] + Pb [cytosol] → ADP [cytosol] + Phosphate [cytosol] + H+ [cytosol] + Pb [extracellular]. Lead (Pb+2) ABC transporter, encoded by 275 or 318.
- PPi [cytosol] + H+ [cytosol] → PPi [extracellular] + H+ [extracellular]. phosphate ABC transporter permease protein, encoded by 856.
- L-Proline [extracellular] + Na+ [extracellular] ⇌ L-Proline [cytosol] + Na+ [cytosol]. Na+/Proline-L symporter, encoded by 1236 or 1805.
- H2O [cytosol] + ATP [cytosol] + Cd2+ [cytosol] → ADP [cytosol] + Phosphate [cytosol] + H+ [cytosol] + Cd2+ [extracellular]. Cadmium-translocating P-type ATPase (EC 3.6.3.3, 3.6.3.46, 3.A.3.-.-), encoded by 275 or 318.
- H+ [extracellular] + K+ [extracellular] + Cd2+ [cytosol] ⇌ H+ [cytosol] + K+ [cytosol] + Cd2+ [extracellular]. cadminum transport out via antiport, encoded by 1975 or 290 or 3714 or 1974.
- H2O [cytosol] + ATP [cytosol] + Cbl [extracellular] → ADP [cytosol] + Phosphate [cytosol] + H+ [cytosol] + Cbl [cytosol]. Cob(1)alamin transport via ABC system (periplasm) (EC 3.6.3.33), encoded by 3039 or 1341.
- H+ [extracellular] + Inosine [extracellular] ⇌ H+ [cytosol] + Inosine [cytosol]. INSt2r, encoded by 1195.
- L-Glutamate [extracellular] + Na+ [extracellular] ⇌ L-Glutamate [cytosol] + Na+ [cytosol]. Na+/glutamate symport, encoded by 1479.
- L-Glutamate [extracellular] + H+ [extracellular] ⇌ L-Glutamate [cytosol] + H+ [cytosol]. GLUt2, encoded by 1479 or 1634.
- H+ [extracellular] + Cytidine [extracellular] ⇌ H+ [cytosol] + Cytidine [cytosol]. Transport of cytidine, extracellular, encoded by 1195.
- Ca2+ [cytosol] + H+ [extracellular] ⇌ Ca2+ [extracellular] + H+ [cytosol]. calcium transport in/out via proton antiporter (EC 2.A.19.-.-), encoded by 1329 or 813.
- NADH [cytosol] + NADP [cytosol] + 2 H+ [extracellular] ⇌ NAD [cytosol] + NADPH [cytosol] + 2 H+ [cytosol]. NAD(P) transhydrogenase (periplasm) (EC 1.6.1.1), encoded by 3260 or 3788 or 3786 or 3787.
- H+ [extracellular] + Thymidine [extracellular] ⇌ H+ [cytosol] + Thymidine [cytosol]. Transport of thymidine, extracellular, encoded by 1195.
- (R)-3-Hydroxybutanoate [extracellular] ⇌ (R)-3-Hydroxybutanoate [cytosol]. transport of (r)-3-hydroxybutanoate [extraorganism-cytosol](passive), encoded by 1398.
- NH3 [extracellular] ⇌ NH3 [cytosol]. Ammonia transport via diffusion, encoded by 400 or 1749.
- H2O [cytosol] + ATP [cytosol] + Ni2+ [extracellular] → ADP [cytosol] + Phosphate [cytosol] + H+ [cytosol] + Ni2+ [cytosol]. nickel transport via ABC system (EC 3.6.3.24, 7.2.2.i), encoded by 2834 or 2836.
- H+ [extracellular] + K+ [extracellular] ⇌ H+ [cytosol] + K+ [cytosol]. potassium irreversible transport via proton symporter (EC 2.A.37.-.-), encoded by 16 or 15.
- H2O [cytosol] + ATP [cytosol] + Phosphate [extracellular] → ADP [cytosol] + 2 Phosphate [cytosol] + H+ [cytosol]. phosphate-transporting ATPase (EC 3.6.3.27, 3.A.1.7.-, 7.3.2.1), encoded by 732 or 852 or 854 or 1729 or 853.
- 0.5 O2 [cytosol] + 2.5 H+ [cytosol] + Ubiquinol-8 [cytosol] → H2O [cytosol] + 2.5 H+ [extracellular] + Ubiquinone-8 [cytosol]. cytochrome oxidase bo3 (ubiquinol-8: 2.5 protons), encoded by 1865 or 3805 or 3808 or (794 and 795) or 3806 or 3807 or ((3727 or 3504) and (3728 or 3503)).
- H+ [extracellular] + Deoxyadenosine [extracellular] ⇌ H+ [cytosol] + Deoxyadenosine [cytosol]. Transport of deoxyadenosine, extracellular, encoded by 1195.
- H+ [extracellular] + Uridine [extracellular] ⇌ H+ [cytosol] + Uridine [cytosol]. Uridine permease, encoded by 1195.
- H+ [extracellular] + Palmitate [extracellular] ⇌ H+ [cytosol] + Palmitate [cytosol]. Hexadecanoate transport via proton symport, encoded by 3769.
- H+ [extracellular] + Deoxycytidine [extracellular] ⇌ H+ [cytosol] + Deoxycytidine [cytosol]. Transport of deoxycytidine, extracellular, encoded by 3387.
- H+ [extracellular] + Carnitine [extracellular] ⇌ H+ [cytosol] + Carnitine [cytosol]. L-carnitine outward transport (H+ antiport), encoded by 73.
- H+ [extracellular] + Xylose [extracellular] ⇌ H+ [cytosol] + Xylose [cytosol]. D-xylose transport in via proton symport, encoded by 3723.
- L-Aspartate [extracellular] + H+ [extracellular] ⇌ L-Aspartate [cytosol] + H+ [cytosol]. Aspartate-H+ symport, encoded by 1479 or 1634.
- L-Alanine [extracellular] + H+ [extracellular] ⇌ L-Alanine [cytosol] + H+ [cytosol]. L-alanine transport in via proton symport, encoded by 1441.
- L-Alanine [extracellular] + Na+ [extracellular] ⇌ L-Alanine [cytosol] + Na+ [cytosol]. Alanine-Sodium symporter, encoded by 1441.
- H+ [extracellular] + XAN [extracellular] ⇌ H+ [cytosol] + XAN [cytosol]. Xanthine ion-coupled transport (EC 2.A.40.-.-), encoded by 1524.
- H+ [extracellular] + Allantoin [extracellular] ⇌ H+ [cytosol] + Allantoin [cytosol]. allantoin transport in via proton symport, encoded by 3348.
- H2O [cytosol] + ATP [cytosol] + Heme [extracellular] → ADP [cytosol] + Phosphate [cytosol] + Heme [cytosol] + H+ [cytosol]. Heme transport via ABC system, encoded by 939 or 937 or 938 or 936.
- H+ [extracellular] + D-Alanine [extracellular] ⇌ H+ [cytosol] + D-Alanine [cytosol]. D-alanine transport via proton symport (EC 2.A.3.1.-), encoded by 1441.
- H+ [extracellular] + Galactose [extracellular] ⇌ H+ [cytosol] + Galactose [cytosol]. D-galactose transport in via proton symport, encoded by 3049.
- H+ [extracellular] + Cytosine [extracellular] ⇌ H+ [cytosol] + Cytosine [cytosol]. cytosine transport in via proton symport, encoded by 3348.
- Glycine [extracellular] + Na+ [extracellular] ⇌ Glycine [cytosol] + Na+ [cytosol]. glycine transport in via sodium symport (periplasm), encoded by 2309.
- H+ [extracellular] + Thiamin [extracellular] ⇌ H+ [cytosol] + Thiamin [cytosol]. Thiamine transporter, encoded by 3348.
- H+ [extracellular] + Acetoacetate [extracellular] ⇌ H+ [cytosol] + Acetoacetate [cytosol]. acetoacetate transport via proton symport, encoded by 2470.
- H+ [extracellular] + Butyrate [extracellular] ⇌ H+ [cytosol] + Butyrate [cytosol]. Butyrate transport via proton symport, reversible, encoded by 2470.
- H+ [extracellular] + L-Lactate [extracellular] ⇌ H+ [cytosol] + L-Lactate [cytosol]. L-lactate reversible transport via proton symport, encoded by 2583.
- Phosphate [cytosol] + H+ [cytosol] → Phosphate [extracellular] + H+ [extracellular]. Inorganic phosphate transporter (EC 2.A.20.-.-), encoded by 856.
- Zn2+ [cytosol] + H+ [extracellular] + K+ [extracellular] ⇌ Zn2+ [extracellular] + H+ [cytosol] + K+ [cytosol]. ZN2t4, encoded by 1975 or 290 or 3714 or 1974.
- H2O [cytosol] + ATP [cytosol] + Sulfate [extracellular] → ADP [cytosol] + Phosphate [cytosol] + Sulfate [cytosol] + H+ [cytosol]. sulfate-transporting ATPase (EC 3.6.3.25), encoded by 1842.
- Sulfate [extracellular] + H+ [extracellular] ⇌ Sulfate [cytosol] + H+ [cytosol]. sulfate transport in via proton symport (EC 2.A.53.-.-), encoded by 678.
- H+ [cytosol] + Na+ [extracellular] ⇌ H+ [extracellular] + Na+ [cytosol]. Proton sodium antiport, encoded by 3048 or 2494 or ((72 or 3718 or 1947) and 522) or 522 or 504 or 1329 or 813 or 379.
- 2 H+ [cytosol] + Nitrate [cytosol] + Menaquinol 8 [cytosol] ⇌ H2O [cytosol] + 2 H+ [extracellular] + Nitrite [cytosol] + Menaquinone 8 [cytosol]. Nitrate reductase (Menaquinol-8) (periplasm), encoded by 681 or 679.
- 3 H+ [extracellular] + Nitrate [cytosol] + Cytochrome-C-red [cytosol] ⇌ H2O [cytosol] + Nitrite [cytosol] + Cytochrome-C-ox [cytosol]. Nitrate reductase cytochrome-c type (2 protons translocated), encoded by 680 or 681 or 679.
- H+ [extracellular] + BET [extracellular] ⇌ H+ [cytosol] + BET [cytosol]. Glycine betaine transport via proton symport, reversible (EC 2.A.1.6.-), encoded by 73.
- H+ [extracellular] + Myristic acid [extracellular] ⇌ H+ [cytosol] + Myristic acid [cytosol]. Tetradecanoate transport via proton symport, encoded by 3769.
- Mn2+ [extracellular] + H+ [extracellular] → Mn2+ [cytosol] + H+ [cytosol]. manganese transport in via proton symport (EC 2.A.55.-.-), encoded by 3070.
- H+ [extracellular] + Guanosine [extracellular] ⇌ H+ [cytosol] + Guanosine [cytosol]. Guanosine ion-coupled transport, encoded by 1195.
- 2 H+ [cytosol] + Nitrate [cytosol] + Ubiquinol-8 [cytosol] → H2O [cytosol] + 2 H+ [extracellular] + Nitrite [cytosol] + Ubiquinone-8 [cytosol]. Nitrate reductase (Ubiquinol-8) (periplasm) (EC 1.7.99.4), encoded by 681.
- H2O [cytosol] + ATP [cytosol] + Hg2+ [cytosol] → ADP [cytosol] + Phosphate [cytosol] + H+ [cytosol] + Hg2+ [extracellular]. Mercury (Hg+2) ABC transporter (periplasm), encoded by 275 or 318.
- D-Glucose [extracellular] + Phosphoenolpyruvate [cytosol] ⇌ Pyruvate [cytosol] + D-glucose-6-phosphate [cytosol]. D-glucose transport via PEP:Pyr PTS, encoded by 803.
- Phosphate [extracellular] + 3 Na+ [extracellular] ⇌ Phosphate [cytosol] + 3 Na+ [cytosol]. phosphate transport in/out via three Na+ symporter (EC 2.A.58.-.-), encoded by 3406 or 3165.
- 0.5 O2 [cytosol] + 2 H+ [cytosol] + Menaquinol 8 [cytosol] → H2O [cytosol] + 2 H+ [extracellular] + Menaquinone 8 [cytosol]. cytochrome oxidase bd (menaquinol-8: 2 protons) (periplasm), encoded by 3728 or 3503 or 795 or 3808 or 3806 or 794 or 3727 or 3504 or 1865 or 3805 or 3807.
- 0.5 O2 [cytosol] + 6 H+ [cytosol] + 2 Cytochrome c2+ [cytosol] → H2O [cytosol] + 4 H+ [extracellular] + 2 Cytochrome c3+ [cytosol]. cytochrome-c oxidase (H+/e- = 2) (EC 1.9.3.1), encoded by (4028 or 3913) and (4027 or 3914) and (3911 or 4028).
- H2O [cytosol] + ATP [cytosol] + Vitamin B12 [extracellular] → ADP [cytosol] + Phosphate [cytosol] + H+ [cytosol] + Vitamin B12 [cytosol]. Vitamin ABC transport, encoded by 3039 or 1341.
- H+ [extracellular] + Choline [extracellular] ⇌ H+ [cytosol] + Choline [cytosol]. choline transport via proton symport (periplasm), encoded by 73 or 3219.
- H+ [extracellular] + Uracil [extracellular] ⇌ H+ [cytosol] + Uracil [cytosol]. Uracil permease (EC 2.A.40.-.-), encoded by 3348.
- H+ [extracellular] + ocdca [extracellular] ⇌ H+ [cytosol] + ocdca [cytosol]. Octadecanoate transport via proton symport, encoded by 3769.
- K+ [extracellular] ⇌ K+ [cytosol]. Potassium uptake (EC 1.A.1.-.-), encoded by 1534 or 3234 or 2407 or 1692 or 3632.
- H+ [extracellular] + Adenine [extracellular] ⇌ H+ [cytosol] + Adenine [cytosol]. adenine transport in via proton symport, encoded by 1195.
- H2O [cytosol] + ATP [cytosol] + Calomide [extracellular] → ADP [cytosol] + Phosphate [cytosol] + H+ [cytosol] + Calomide [cytosol]. Adenosylcobalamin transport via ABC system (periplasm) (EC 3.6.3.33), encoded by 1341 or 3039.
- H2O [cytosol] → H2O [extracellular]. H2Ot5, no gene assigned.
- H2O [cytosol] + ATP [cytosol] + Mg [extracellular] → ADP [cytosol] + Phosphate [cytosol] + H+ [cytosol] + Mg [cytosol]. Mg2+-importing ATPase (EC 3.6.3.2, 7.2.2.m), no gene assigned.
- H2O [cytosol] + ATP [cytosol] + fe3 [extracellular] → ADP [cytosol] + Phosphate [cytosol] + H+ [cytosol] + fe3 [cytosol]. ATP phosphohydrolase (ferric-ion-transporting) (EC 3.6.3.30, 7.2.2.e), no gene assigned.
- O2 [extracellular] ⇌ O2 [cytosol]. O2 transport via diffusion, no gene assigned.
- Methanol [extracellular] ⇌ Methanol [cytosol]. Methanol diffusion, no gene assigned.
- CO2 [extracellular] ⇌ CO2 [cytosol]. CO2 transporter via diffusion, no gene assigned.
- H2O [cytosol] + ATP [cytosol] + Cu2+ [extracellular] → ADP [cytosol] + Phosphate [cytosol] + Cu2+ [cytosol] + H+ [cytosol]. Copper transport via ABC system, encoded by 2054 or 275 or 318.
- H2O [cytosol] + ATP [cytosol] + Cu2+ [cytosol] → ADP [cytosol] + Phosphate [cytosol] + Cu2+ [extracellular] + H+ [cytosol]. Copper-transporting ATPase (EC 3.6.3.-, 3.6.3.4, 3.A.3.-.-), encoded by 2054 or 275 or 318.

Subsystem: Transport